Cardiolipin Biosynthesis CL(20:4(5Z,8Z,11Z,14Z)/20:1(11Z)/18:2(9Z,12Z)/18:2(9Z,12Z)) (SMP0072114, PW073130)

Organism: Mus musculus
Category: Metabolite Pathway / Metabolic
Propagated by homology from SMP0029694

Reactions
1. NADH + Dihydroxyacetone phosphate + Hydrogen Ion => NAD + Glycerol 3-phosphate; catalysed by Glycerol-3-phosphate dehydrogenase [NAD(+)], cytoplasmic (Gpd1)
2. Arachidonyl-CoA + Glycerol 3-phosphate => Coenzyme A + LPA(20:4(5Z,8Z,11Z,14Z)/0:0); catalysed by Glycerol-3-phosphate acyltransferase 1, mitochondrial (Gpam)
3. Gondoyl-CoA + LPA(20:4(5Z,8Z,11Z,14Z)/0:0) => Coenzyme A + PA(20:4(5Z,8Z,11Z,14Z)/20:1(11Z)); catalysed by 1-acyl-sn-glycerol-3-phosphate acyltransferase epsilon (Agpat5)
4. Transport: PA(20:4(5Z,8Z,11Z,14Z)/20:1(11Z)) [Mitochondrial Outer Membrane] => PA(20:4(5Z,8Z,11Z,14Z)/20:1(11Z)) [Mitochondrial Inner Membrane]
5. Cytidine triphosphate + PA(20:4(5Z,8Z,11Z,14Z)/20:1(11Z)) => CDP-DG(20:4(5Z,8Z,11Z,14Z)/20:1(11Z)) + Pyrophosphate; catalysed by Phosphatidate cytidylyltransferase 2 (Cds2); EC 2.7.7.41
6. CDP-DG(20:4(5Z,8Z,11Z,14Z)/20:1(11Z)) + Glycerol 3-phosphate => Cytidine monophosphate + PGP(20:4(5Z,8Z,11Z,14Z)/20:1(11Z)); catalysed by CDP-diacylglycerol--glycerol-3-phosphate 3-phosphatidyltransferase, mitochondrial (Pgs1); EC 2.7.8.5
7. Water + PGP(20:4(5Z,8Z,11Z,14Z)/20:1(11Z)) => PG(20:4(5Z,8Z,11Z,14Z)/20:1(11Z)) + Phosphate; catalysed by Phosphatidylglycerophosphatase and protein-tyrosine phosphatase 1 (Ptpmt1)
8. CDP-DG(18:2(9Z,12Z)/18:2(9Z,12Z)) + PG(20:4(5Z,8Z,11Z,14Z)/20:1(11Z)) => Cytidine monophosphate + CL(20:4(5Z,8Z,11Z,14Z)/20:1(11Z)/18:2(9Z,12Z)/18:2(9Z,12Z)); catalysed by Cardiolipin synthase (CMP-forming) (Crls1)

Linked pathways
Glycolysis via Dihydroxyacetone phosphate

Proteins
Glycerol-3-phosphate acyltransferase 1, mitochondrial (Gpam, Q61586); Phosphatidylglycerophosphatase and protein-tyrosine phosphatase 1 (Ptpmt1, Q66GT5); CDP-diacylglycerol--glycerol-3-phosphate 3-phosphatidyltransferase, mitochondrial (Pgs1, Q8BHF7); Phosphatidate cytidylyltransferase 2 (Cds2, Q99L43); 1-acyl-sn-glycerol-3-phosphate acyltransferase epsilon (Agpat5, Q9D1E8); Cardiolipin synthase (CMP-forming) (Crls1, Q80ZM8); Glycerol-3-phosphate dehydrogenase [NAD(+)], cytoplasmic (Gpd1, P13707)

Metabolites
Arachidonyl-CoA; CDP-DG(18:2(9Z,12Z)/18:2(9Z,12Z)); CDP-DG(20:4(5Z,8Z,11Z,14Z)/20:1(11Z)); CL(20:4(5Z,8Z,11Z,14Z)/20:1(11Z)/18:2(9Z,12Z)/18:2(9Z,12Z)); Coenzyme A; Cytidine monophosphate; Cytidine triphosphate; Dihydroxyacetone phosphate; Glycerol 3-phosphate; Gondoyl-CoA; Hydrogen Ion; LPA(20:4(5Z,8Z,11Z,14Z)/0:0); NAD; NADH; PA(20:4(5Z,8Z,11Z,14Z)/20:1(11Z)); PG(20:4(5Z,8Z,11Z,14Z)/20:1(11Z)); PGP(20:4(5Z,8Z,11Z,14Z)/20:1(11Z)); Phosphate; Pyrophosphate; Water

Description
Cardiolipin (CL) is an important component of the inner mitochondrial membrane where it constitutes about 20% of the total lipid composition. It is essential for the optimal function of numerous enzymes that are involved in mitochondrial energy metabolism (Wikipedia). Cardiolipin biosynthesis occurs mainly in the mitochondria, but there also exists an alternative synthesis route for CDP-diacylglycerol that takes place in the endoplasmic reticulum. This second route may supplement this pathway. All membrane-localized enzymes are coloured dark green in the image. First, dihydroxyacetone phosphate (or glycerone phosphate) from glycolysis is used by the cytosolic enzyme glycerol-3-phosphate dehydrogenase [NAD(+)] to synthesize sn-glycerol 3-phosphate. Second, the mitochondrial outer membrane enzyme glycerol-3-phosphate acyltransferase esterifies an acyl-group to the sn-1 position of sn-glycerol 3-phosphate to form 1-acyl-sn-glycerol 3-phosphate (lysophosphatidic acid or LPA). Third, the enzyme 1-acyl-sn-glycerol-3-phosphate acyltransferase converts LPA into phosphatidic acid (PA or 1,2-diacyl-sn-glycerol 3-phosphate) by esterifying an acyl-group to the sn-2 position of the glycerol backbone. PA is then transferred to the inner mitochondrial membrane to continue cardiolipin synthesis. Fourth, magnesium-dependent phosphatidate cytidylyltransferase catalyzes the conversion of PA into CDP-diacylglycerol. Fifth, CDP-diacylglycerol--glycerol-3-phosphate 3-phosphatidyltransferase synthesizes phosphatidylglycerophosphate (PGP). Sixth, phosphatidylglycerophosphatase and protein-tyrosine phosphatase dephosphorylates PGP to form phosphatidylglycerol (PG). Last, cardiolipin synthase catalyzes the synthesis of cardiolipin by transferring a phosphatidyl group from a second CDP-diacylglycerol to PG. It requires a divalent metal cation cofactor.

References
PMID 22409430